Reactions with no subsystem in Komagataella phaffii GS115 (part 63 of 115)
Subsystem of modelPP_PH20 (edkerk/pcSecYeastSpecies), a genome-scale metabolic model of Komagataella phaffii GS115. It holds 18090 reactions and 849 genes.

12777. PAS chr2-2 0481 OG M1 M9 GPImisfoldII
   PAS_chr2-2_0481_OG_M1_M9_misf_G3 -> PAS_chr2-2_0481_OG_M1_M9_misf_G4  (endoplasmic reticulum)

12778. PAS_chr2-2_0481_OG_M1_M9_Survaliancecplx formation of misfoled protein_Yos9p_Hrd3p_Hrd1p_Usa1p_Der1p
   PAS_chr2-2_0481_OG_M1_M9_misf_G4 -> PAS_chr2-2_0481_OG_M1_M9_misf_G5  (endoplasmic reticulum)

12779. PAS chr2-2 0481 OG M1 M9 cycle accumulation
   PAS_chr2-2_0481_OG_M1_M9_misf -> PAS_chr2-2_0481_OG_M1_M9_misf2  (endoplasmic reticulum)

12780. PAS chr2-2 0481 OG M1 M9 cycle accumulation sec acc kar2p complex
   90 ATP + 90 H2O + PAS_chr2-2_0481_OG_M1_M9_misf2 -> 90 ADP + 90 Phosphate + 90 H+ + PAS_chr2-2_0481_OG_M1_M9_misfolding_acc  (endoplasmic reticulum)

12781. PAS_chr3_0006 folding into c
   PAS_chr3_0006_peptide -> PAS_chr3_0006_folding  (cytoplasm)

12782. PAS_chr3_0006 Misfolding
   PAS_chr3_0006_folding -> PAS_chr3_0006_misfolding  (cytoplasm)

12783. PAS_chr3_0006 Misfolding
   PAS_chr3_0006_misfolding -> PAS_chr3_0006_subunit  (cytoplasm)

12784. r_PAS_chr3_0006_subunit_degradation
   460 H2O + 460 ATP + PAS_chr3_0006_subunit -> 460 H+ + 460 Phosphate + 5 L-Glutamine + 15 L-Glutamate + 460 ADP + 6 L-Methionine + 25 L-Serine + 28 L-Alanine + 25 L-Aspartate + 37 Glycine + 14 L-Asparagine + 22 L-Arginine + 3 L-Tryptophan + 6 L-Phenylalanine + 20 L-Lysine + 13 L-Tyrosine + 17 L-Threonine + 10 L-Cysteine + 38 L-Leucine + 7 L-Histidine + 29 L-Valine + 15 L-Proline + 20 L-Isoleucine  (cytoplasm)

12785. PAS_chr3_0014 folding into c
   PAS_chr3_0014_peptide -> PAS_chr3_0014_folding  (cytoplasm)

12786. PAS_chr3_0014 Misfolding
   PAS_chr3_0014_folding -> PAS_chr3_0014_misfolding  (cytoplasm)

12787. PAS_chr3_0014 Misfolding
   PAS_chr3_0014_misfolding -> PAS_chr3_0014_subunit  (cytoplasm)

12788. r_PAS_chr3_0014_subunit_degradation
   458 H2O + 458 ATP + PAS_chr3_0014_subunit -> 458 H+ + 458 Phosphate + 9 L-Glutamine + 21 L-Glutamate + 458 ADP + 4 L-Methionine + 26 L-Serine + 25 L-Alanine + 24 L-Aspartate + 22 Glycine + 18 L-Asparagine + 13 L-Arginine + 5 L-Tryptophan + 13 L-Phenylalanine + 21 L-Lysine + 10 L-Tyrosine + 24 L-Threonine + 2 L-Cysteine + 46 L-Leucine + 6 L-Histidine + 29 L-Valine + 16 L-Proline + 20 L-Isoleucine  (cytoplasm)

12789. PAS_chr3_0018_Post_translation_PSTA_sec_RAC_complex
   PAS_chr3_0018_peptide -> PAS_chr3_0018_translocate_1  (cytoplasm)

12790. PAS_chr3_0018_Post_translation_PSTA_sec_Ssa1_Ydj1_Snl1_complex
   H2O + ATP + PAS_chr3_0018_translocate_1 -> H+ + Phosphate + ADP + PAS_chr3_0018_translocate_2  (cytoplasm)

12791. PAS_chr3_0018_Post_translation_PSTA_sec_SEC61SEC63C_complex
   PAS_chr3_0018_translocate_2 -> PAS_chr3_0018_translocate_3  (cytoplasm)

12792. PAS_chr3_0018_OG_EROG_Pmt2p_Pmt5p_Pmt1p_Pmt6p_Pmt4p_complex ER O-glycosylation
   3 Dolichyl phosphate D-mannose + PAS_chr3_0018 -> 3 Dolichyl phosphate + PAS_chr3_0018_OG_M1  (endoplasmic reticulum)

12793. PAS_chr3_0018_OG_M1_ERNG_NG_OSTC_complex ER N-glycosylation
   (Glc)3(GlcNAc)2(Man)9(PP-Dol)1 + PAS_chr3_0018_OG_M1 -> Dolichyl phosphate + PAS_chr3_0018_OG_M1_G3M9  (endoplasmic reticulum)

12794. PAS_chr3_0018_OG_M1_ERNG_FLI_NG_Cwh41p_complex ER Glycan trimming I
   H2O + PAS_chr3_0018_OG_M1_G3M9 -> D-Glucose + PAS_chr3_0018_OG_M1_G2M9  (endoplasmic reticulum)

12795. PAS_chr3_0018_OG_M1_ERNG_FLII_NG_Rot2p_complex ER Glycan trimming II
   H2O + PAS_chr3_0018_OG_M1_G2M9 -> D-Glucose + PAS_chr3_0018_OG_M1_G1M9  (endoplasmic reticulum)

12796. PAS_chr3_0018_OG_M1_ERNG_FLIII_NG_Rot2p_complex ER Glycan trimming III
   H2O + PAS_chr3_0018_OG_M1_G1M9 -> D-Glucose + PAS_chr3_0018_OG_M1_M9  (endoplasmic reticulum)

12797. PAS_chr3_0018_OG_M1_ERNG_FLIV_NG_Mns1p_complex ER demanosylation I
   H2O + PAS_chr3_0018_OG_M1_M9 -> D-Mannose + PAS_chr3_0018_OG_M1_M8  (endoplasmic reticulum)

12798. PAS_chr3_0018_OG_M1_M8_COPII_TransM_ERGL1B_sec_Sec12p_Sar1p_Sec23p_Sec24p_Bet1p_Bos1p_complex Pre budding complex forming for soluble proteins
   H2O + GTP + PAS_chr3_0018_OG_M1_M8 -> Phosphate + H+ + GDP + PAS_chr3_0018_OG_M1_M8_COP_coated  (endoplasmic reticulum)

12799. PAS_chr3_0018_OG_M1_M8_COPII_TransM_ERGL1B_sec_Sec12p_Sar1p_Shl23p_Lst1p_Bet1p_Bos1p_complex Pre budding complex forming for soluble proteins
   H2O + GTP + PAS_chr3_0018_OG_M1_M8 -> Phosphate + H+ + GDP + PAS_chr3_0018_OG_M1_M8_COP_coated  (endoplasmic reticulum)

12800. PAS chr3 0018 OG M1 M9 ERAD misfold sec Kar2p complex
   14 ATP + 14 H2O + PAS_chr3_0018_OG_M1_M9 -> 14 ADP + 14 Phosphate + 14 H+ + PAS_chr3_0018_OG_M1_M9_misf  (endoplasmic reticulum)

12801. PAS chr3 0018 OG M1 M9 ERAD2B
   PAS_chr3_0018_OG_M1_M9_misf -> PAS_chr3_0018_OG_M1_M9_misf_G1  (endoplasmic reticulum)

12802. PAS_chr3_0018_OG_M1_M9_ER demanosylation_s_ERAD3A_sec_Mns1p_complex
   H2O + PAS_chr3_0018_OG_M1_M9_misf_G1 -> D-Mannose + PAS_chr3_0018_OG_M1_M9_misf_G2  (endoplasmic reticulum)

12803. PAS_chr3_0018_OG_M1_M9_ERNG_FL_NG_Htm1p_Pdi1P complex ER demanosylation
   H2O + PAS_chr3_0018_OG_M1_M9_misf_G2 -> D-Mannose + PAS_chr3_0018_OG_M1_M9_misf_G3  (endoplasmic reticulum)

12804. PAS chr3 0018 OG M1 M9 GPImisfoldII
   PAS_chr3_0018_OG_M1_M9_misf_G3 -> PAS_chr3_0018_OG_M1_M9_misf_G4  (endoplasmic reticulum)

12805. PAS_chr3_0018_OG_M1_M9_Survaliancecplx formation of misfoled protein_Yos9p_Hrd3p_Hrd1p_Usa1p_Der1p
   PAS_chr3_0018_OG_M1_M9_misf_G4 -> PAS_chr3_0018_OG_M1_M9_misf_G5  (endoplasmic reticulum)

12806. PAS chr3 0018 OG M1 M9 cycle accumulation
   PAS_chr3_0018_OG_M1_M9_misf -> PAS_chr3_0018_OG_M1_M9_misf2  (endoplasmic reticulum)

12807. PAS chr3 0018 OG M1 M9 cycle accumulation sec acc kar2p complex
   140 ATP + 140 H2O + PAS_chr3_0018_OG_M1_M9_misf2 -> 140 ADP + 140 Phosphate + 140 H+ + PAS_chr3_0018_OG_M1_M9_misfolding_acc  (endoplasmic reticulum)

12808. PAS_chr3_0022_Post_translation_PSTA_sec_RAC_complex
   PAS_chr3_0022_peptide -> PAS_chr3_0022_translocate_1  (cytoplasm)

12809. PAS_chr3_0022_Post_translation_PSTA_sec_Ssa1_Ydj1_Snl1_complex
   H2O + ATP + PAS_chr3_0022_translocate_1 -> H+ + Phosphate + ADP + PAS_chr3_0022_translocate_2  (cytoplasm)

12810. PAS_chr3_0022_Post_translation_PSTA_sec_SEC61SEC63C_complex
   PAS_chr3_0022_translocate_2 -> PAS_chr3_0022_translocate_3  (cytoplasm)

12811. PAS_chr3_0022_OG_EROG_Pmt2p_Pmt5p_Pmt1p_Pmt6p_Pmt4p_complex ER O-glycosylation
   Dolichyl phosphate D-mannose + PAS_chr3_0022 -> Dolichyl phosphate + PAS_chr3_0022_OG_M1  (endoplasmic reticulum)

12812. PAS_chr3_0022_OG_M1_ERNG_NG_OSTC_complex ER N-glycosylation
   2 (Glc)3(GlcNAc)2(Man)9(PP-Dol)1 + PAS_chr3_0022_OG_M1 -> 2 Dolichyl phosphate + PAS_chr3_0022_OG_M1_G3M9  (endoplasmic reticulum)

12813. PAS_chr3_0022_OG_M1_ERNG_FLI_NG_Cwh41p_complex ER Glycan trimming I
   2 H2O + PAS_chr3_0022_OG_M1_G3M9 -> 2 D-Glucose + PAS_chr3_0022_OG_M1_G2M9  (endoplasmic reticulum)

12814. PAS_chr3_0022_OG_M1_ERNG_FLII_NG_Rot2p_complex ER Glycan trimming II
   2 H2O + PAS_chr3_0022_OG_M1_G2M9 -> 2 D-Glucose + PAS_chr3_0022_OG_M1_G1M9  (endoplasmic reticulum)

12815. PAS_chr3_0022_OG_M1_ERNG_FLIII_NG_Rot2p_complex ER Glycan trimming III
   2 H2O + PAS_chr3_0022_OG_M1_G1M9 -> 2 D-Glucose + PAS_chr3_0022_OG_M1_M9  (endoplasmic reticulum)

12816. PAS_chr3_0022_OG_M1_ERNG_FLIV_NG_Mns1p_complex ER demanosylation I
   2 H2O + PAS_chr3_0022_OG_M1_M9 -> 2 D-Mannose + PAS_chr3_0022_OG_M1_M8  (endoplasmic reticulum)

12817. PAS_chr3_0022_OG_M1_M8_COPII_TransM_ERGL1B_sec_Sec12p_Sar1p_Sec23p_Sec24p_Bet1p_Bos1p_complex Pre budding complex forming for soluble proteins
   H2O + GTP + PAS_chr3_0022_OG_M1_M8 -> Phosphate + H+ + GDP + PAS_chr3_0022_OG_M1_M8_COP_coated  (endoplasmic reticulum)

12818. PAS_chr3_0022_OG_M1_M8_COPII_TransM_ERGL1B_sec_Sec12p_Sar1p_Shl23p_Lst1p_Bet1p_Bos1p_complex Pre budding complex forming for soluble proteins
   H2O + GTP + PAS_chr3_0022_OG_M1_M8 -> Phosphate + H+ + GDP + PAS_chr3_0022_OG_M1_M8_COP_coated  (endoplasmic reticulum)

12819. PAS chr3 0022 OG M1 M9 ERAD misfold sec Kar2p complex
   15 ATP + 15 H2O + PAS_chr3_0022_OG_M1_M9 -> 15 ADP + 15 Phosphate + 15 H+ + PAS_chr3_0022_OG_M1_M9_misf  (endoplasmic reticulum)

12820. PAS chr3 0022 OG M1 M9 ERAD2B
   PAS_chr3_0022_OG_M1_M9_misf -> PAS_chr3_0022_OG_M1_M9_misf_G1  (endoplasmic reticulum)

12821. PAS_chr3_0022_OG_M1_M9_ER demanosylation_s_ERAD3A_sec_Mns1p_complex
   2 H2O + PAS_chr3_0022_OG_M1_M9_misf_G1 -> 2 D-Mannose + PAS_chr3_0022_OG_M1_M9_misf_G2  (endoplasmic reticulum)

12822. PAS_chr3_0022_OG_M1_M9_ERNG_FL_NG_Htm1p_Pdi1P complex ER demanosylation
   2 H2O + PAS_chr3_0022_OG_M1_M9_misf_G2 -> 2 D-Mannose + PAS_chr3_0022_OG_M1_M9_misf_G3  (endoplasmic reticulum)

12823. PAS chr3 0022 OG M1 M9 GPImisfoldII
   PAS_chr3_0022_OG_M1_M9_misf_G3 -> PAS_chr3_0022_OG_M1_M9_misf_G4  (endoplasmic reticulum)

12824. PAS_chr3_0022_OG_M1_M9_Survaliancecplx formation of misfoled protein_Yos9p_Hrd3p_Hrd1p_Usa1p_Der1p
   PAS_chr3_0022_OG_M1_M9_misf_G4 -> PAS_chr3_0022_OG_M1_M9_misf_G5  (endoplasmic reticulum)

12825. PAS chr3 0022 OG M1 M9 cycle accumulation
   PAS_chr3_0022_OG_M1_M9_misf -> PAS_chr3_0022_OG_M1_M9_misf2  (endoplasmic reticulum)

12826. PAS chr3 0022 OG M1 M9 cycle accumulation sec acc kar2p complex
   150 ATP + 150 H2O + PAS_chr3_0022_OG_M1_M9_misf2 -> 150 ADP + 150 Phosphate + 150 H+ + PAS_chr3_0022_OG_M1_M9_misfolding_acc  (endoplasmic reticulum)

12827. PAS_chr3_0024_Post_translation_PSTA_sec_RAC_complex
   PAS_chr3_0024_peptide -> PAS_chr3_0024_translocate_1  (cytoplasm)

12828. PAS_chr3_0024_Post_translation_PSTA_sec_Ssa1_Ydj1_Snl1_complex
   H2O + ATP + PAS_chr3_0024_translocate_1 -> H+ + Phosphate + ADP + PAS_chr3_0024_translocate_2  (cytoplasm)

12829. PAS_chr3_0024_Post_translation_PSTA_sec_SEC61SEC63C_complex
   PAS_chr3_0024_translocate_2 -> PAS_chr3_0024_translocate_3  (cytoplasm)

12830. PAS_chr3_0024_ERNG_NG_OSTC_complex ER N-glycosylation
   2 (Glc)3(GlcNAc)2(Man)9(PP-Dol)1 + PAS_chr3_0024 -> 2 Dolichyl phosphate + PAS_chr3_0024_G3M9  (endoplasmic reticulum)

12831. PAS_chr3_0024_ERNG_FLI_NG_Cwh41p_complex ER Glycan trimming I
   2 H2O + PAS_chr3_0024_G3M9 -> 2 D-Glucose + PAS_chr3_0024_G2M9  (endoplasmic reticulum)

12832. PAS_chr3_0024_ERNG_FLII_NG_Rot2p_complex ER Glycan trimming II
   2 H2O + PAS_chr3_0024_G2M9 -> 2 D-Glucose + PAS_chr3_0024_G1M9  (endoplasmic reticulum)

12833. PAS_chr3_0024_ERNG_FLIII_NG_Rot2p_complex ER Glycan trimming III
   2 H2O + PAS_chr3_0024_G1M9 -> 2 D-Glucose + PAS_chr3_0024_M9  (endoplasmic reticulum)

12834. PAS_chr3_0024_ERNG_FLIV_NG_Mns1p_complex ER demanosylation I
   2 H2O + PAS_chr3_0024_M9 -> 2 D-Mannose + PAS_chr3_0024_M8  (endoplasmic reticulum)

12835. PAS_chr3_0024_M8_COPII_TransM_ERGL1B_sec_Sec12p_Sar1p_Sec23p_Sec24p_Bet1p_Bos1p_complex Pre budding complex forming for soluble proteins
   H2O + GTP + PAS_chr3_0024_M8 -> Phosphate + H+ + GDP + PAS_chr3_0024_M8_COP_coated  (endoplasmic reticulum)

12836. PAS_chr3_0024_M8_COPII_TransM_ERGL1B_sec_Sec12p_Sar1p_Shl23p_Lst1p_Bet1p_Bos1p_complex Pre budding complex forming for soluble proteins
   H2O + GTP + PAS_chr3_0024_M8 -> Phosphate + H+ + GDP + PAS_chr3_0024_M8_COP_coated  (endoplasmic reticulum)

12837. PAS chr3 0024 M9 ERAD misfold sec Kar2p complex
   17 ATP + 17 H2O + PAS_chr3_0024_M9 -> 17 ADP + 17 Phosphate + 17 H+ + PAS_chr3_0024_M9_misf  (endoplasmic reticulum)

12838. PAS chr3 0024 M9 ERAD2B
   PAS_chr3_0024_M9_misf -> PAS_chr3_0024_M9_misf_G1  (endoplasmic reticulum)

12839. PAS_chr3_0024_M9_ER demanosylation_s_ERAD3A_sec_Mns1p_complex
   2 H2O + PAS_chr3_0024_M9_misf_G1 -> 2 D-Mannose + PAS_chr3_0024_M9_misf_G2  (endoplasmic reticulum)

12840. PAS_chr3_0024_M9_ERNG_FL_NG_Htm1p_Pdi1P complex ER demanosylation
   2 H2O + PAS_chr3_0024_M9_misf_G2 -> 2 D-Mannose + PAS_chr3_0024_M9_misf_G3  (endoplasmic reticulum)

12841. PAS chr3 0024 M9 GPImisfoldII
   PAS_chr3_0024_M9_misf_G3 -> PAS_chr3_0024_M9_misf_G4  (endoplasmic reticulum)

12842. PAS_chr3_0024_M9_Survaliancecplx formation of misfoled protein_Yos9p_Hrd3p_Hrd1p_Usa1p_Der1p
   PAS_chr3_0024_M9_misf_G4 -> PAS_chr3_0024_M9_misf_G5  (endoplasmic reticulum)

12843. PAS chr3 0024 M9 cycle accumulation
   PAS_chr3_0024_M9_misf -> PAS_chr3_0024_M9_misf2  (endoplasmic reticulum)

12844. PAS chr3 0024 M9 cycle accumulation sec acc kar2p complex
   170 ATP + 170 H2O + PAS_chr3_0024_M9_misf2 -> 170 ADP + 170 Phosphate + 170 H+ + PAS_chr3_0024_M9_misfolding_acc  (endoplasmic reticulum)

12845. PAS_chr3_0036_Post_translation_PSTA_sec_RAC_complex
   PAS_chr3_0036_peptide -> PAS_chr3_0036_translocate_1  (cytoplasm)

12846. PAS_chr3_0036_Post_translation_PSTA_sec_Ssa1_Ydj1_Snl1_complex
   H2O + ATP + PAS_chr3_0036_translocate_1 -> H+ + Phosphate + ADP + PAS_chr3_0036_translocate_2  (cytoplasm)

12847. PAS_chr3_0036_Post_translation_PSTA_sec_SEC61SEC63C_complex
   PAS_chr3_0036_translocate_2 -> PAS_chr3_0036_translocate_3  (cytoplasm)

12848. PAS_chr3_0036_ERNG_NG_OSTC_complex ER N-glycosylation
   2 (Glc)3(GlcNAc)2(Man)9(PP-Dol)1 + PAS_chr3_0036 -> 2 Dolichyl phosphate + PAS_chr3_0036_G3M9  (endoplasmic reticulum)

12849. PAS_chr3_0036_ERNG_FLI_NG_Cwh41p_complex ER Glycan trimming I
   2 H2O + PAS_chr3_0036_G3M9 -> 2 D-Glucose + PAS_chr3_0036_G2M9  (endoplasmic reticulum)

12850. PAS_chr3_0036_ERNG_FLII_NG_Rot2p_complex ER Glycan trimming II
   2 H2O + PAS_chr3_0036_G2M9 -> 2 D-Glucose + PAS_chr3_0036_G1M9  (endoplasmic reticulum)

12851. PAS_chr3_0036_ERNG_FLIII_NG_Rot2p_complex ER Glycan trimming III
   2 H2O + PAS_chr3_0036_G1M9 -> 2 D-Glucose + PAS_chr3_0036_M9  (endoplasmic reticulum)

12852. PAS_chr3_0036_ERNG_FLIV_NG_Mns1p_complex ER demanosylation I
   2 H2O + PAS_chr3_0036_M9 -> 2 D-Mannose + PAS_chr3_0036_M8  (endoplasmic reticulum)

12853. PAS_chr3_0036_M8_s_COPII_normal_ERGL1A_sec_Sec12p_Sar1p_Sec23p_Sec24p_Erv29p_Bet1p_Bos1p_complex Pre budding complex forming for soluble proteins
   H2O + GTP + PAS_chr3_0036_M8 -> Phosphate + H+ + GDP + PAS_chr3_0036_M8_COP_coated  (endoplasmic reticulum)

12854. PAS_chr3_0036_M8_s_COPII_normal_ERGL1A_sec_Sec12p_Sar1p_Shl23p_Lst1p_Erv29p_Bet1p_Bos1p_complex Pre budding complex forming for soluble proteins
   H2O + GTP + PAS_chr3_0036_M8 -> Phosphate + H+ + GDP + PAS_chr3_0036_M8_COP_coated  (endoplasmic reticulum)

12855. PAS chr3 0036 M9 ERAD misfold sec Kar2p complex
   7 ATP + 7 H2O + PAS_chr3_0036_M9 -> 7 ADP + 7 Phosphate + 7 H+ + PAS_chr3_0036_M9_misf  (endoplasmic reticulum)

12856. PAS chr3 0036 M9 ERAD2B
   PAS_chr3_0036_M9_misf -> PAS_chr3_0036_M9_misf_G1  (endoplasmic reticulum)

12857. PAS_chr3_0036_M9_ER demanosylation_s_ERAD3A_sec_Mns1p_complex
   2 H2O + PAS_chr3_0036_M9_misf_G1 -> 2 D-Mannose + PAS_chr3_0036_M9_misf_G2  (endoplasmic reticulum)

12858. PAS_chr3_0036_M9_ERNG_FL_NG_Htm1p_Pdi1P complex ER demanosylation
   2 H2O + PAS_chr3_0036_M9_misf_G2 -> 2 D-Mannose + PAS_chr3_0036_M9_misf_G3  (endoplasmic reticulum)

12859. PAS chr3 0036 M9 GPImisfoldII
   PAS_chr3_0036_M9_misf_G3 -> PAS_chr3_0036_M9_misf_G4  (endoplasmic reticulum)

12860. PAS_chr3_0036_M9_Survaliancecplx formation of misfoled protein_Yos9p_Hrd3p_Hrd1p_Usa1p_Der1p
   PAS_chr3_0036_M9_misf_G4 -> PAS_chr3_0036_M9_misf_G5  (endoplasmic reticulum)

12861. PAS chr3 0036 M9 cycle accumulation
   PAS_chr3_0036_M9_misf -> PAS_chr3_0036_M9_misf2  (endoplasmic reticulum)

12862. PAS chr3 0036 M9 cycle accumulation sec acc kar2p complex
   70 ATP + 70 H2O + PAS_chr3_0036_M9_misf2 -> 70 ADP + 70 Phosphate + 70 H+ + PAS_chr3_0036_M9_misfolding_acc  (endoplasmic reticulum)

12863. PAS_chr3_0039 folding into c
   PAS_chr3_0039_peptide -> PAS_chr3_0039_folding  (cytoplasm)

12864. PAS_chr3_0039 Misfolding
   PAS_chr3_0039_folding -> PAS_chr3_0039_misfolding  (cytoplasm)

12865. PAS_chr3_0039 Misfolding
   PAS_chr3_0039_misfolding -> PAS_chr3_0039_subunit  (cytoplasm)

12866. r_PAS_chr3_0039_subunit_degradation
   487 H2O + 487 ATP + PAS_chr3_0039_subunit -> 487 H+ + 487 Phosphate + 8 L-Glutamine + 24 L-Glutamate + 487 ADP + 9 L-Methionine + 32 L-Serine + 34 L-Alanine + 24 L-Aspartate + 32 Glycine + 16 L-Asparagine + 12 L-Arginine + 4 L-Tryptophan + 9 L-Phenylalanine + 23 L-Lysine + 4 L-Tyrosine + 20 L-Threonine + 2 L-Cysteine + 47 L-Leucine + 3 L-Histidine + 27 L-Valine + 23 L-Proline + 23 L-Isoleucine  (cytoplasm)

12867. PAS_chr3_0040_Post_translation_PSTA_sec_RAC_complex
   PAS_chr3_0040_peptide -> PAS_chr3_0040_translocate_1  (cytoplasm)

12868. PAS_chr3_0040_Post_translation_PSTA_sec_Ssa1_Ydj1_Snl1_complex
   H2O + ATP + PAS_chr3_0040_translocate_1 -> H+ + Phosphate + ADP + PAS_chr3_0040_translocate_2  (cytoplasm)

12869. PAS_chr3_0040_Post_translation_PSTA_sec_SEC61SEC63C_complex
   PAS_chr3_0040_translocate_2 -> PAS_chr3_0040_translocate_3  (cytoplasm)

12870. PAS_chr3_0052 folding into c
   PAS_chr3_0052_peptide -> PAS_chr3_0052_folding  (cytoplasm)

12871. PAS_chr3_0052 Misfolding
   PAS_chr3_0052_folding -> PAS_chr3_0052_misfolding  (cytoplasm)

12872. PAS_chr3_0052 Misfolding
   PAS_chr3_0052_misfolding -> PAS_chr3_0052_subunit  (cytoplasm)

12873. r_PAS_chr3_0052_subunit_degradation
   416 H2O + 416 ATP + PAS_chr3_0052_subunit -> 416 H+ + 416 Phosphate + 10 L-Glutamine + 13 L-Glutamate + 416 ADP + 7 L-Methionine + 15 L-Serine + 10 L-Alanine + 25 L-Aspartate + 18 Glycine + 30 L-Asparagine + 7 L-Arginine + L-Tryptophan + 20 L-Phenylalanine + 18 L-Lysine + 15 L-Tyrosine + 22 L-Threonine + 4 L-Cysteine + 36 L-Leucine + 8 L-Histidine + 24 L-Valine + 15 L-Proline + 23 L-Isoleucine  (cytoplasm)

12874. PAS_chr3_0053_Post_translation_PSTA_sec_RAC_complex
   PAS_chr3_0053_peptide -> PAS_chr3_0053_translocate_1  (cytoplasm)

12875. PAS_chr3_0053_Post_translation_PSTA_sec_Ssa1_Ydj1_Snl1_complex
   H2O + ATP + PAS_chr3_0053_translocate_1 -> H+ + Phosphate + ADP + PAS_chr3_0053_translocate_2  (cytoplasm)

12876. PAS_chr3_0053_Post_translation_PSTA_sec_SEC61SEC63C_complex
   PAS_chr3_0053_translocate_2 -> PAS_chr3_0053_translocate_3  (cytoplasm)

12877. PAS_chr3_0053_OG_EROG_Pmt2p_Pmt5p_Pmt1p_Pmt6p_Pmt4p_complex ER O-glycosylation
   Dolichyl phosphate D-mannose + PAS_chr3_0053 -> Dolichyl phosphate + PAS_chr3_0053_OG_M1  (endoplasmic reticulum)

12878. PAS_chr3_0053_OG_M1_ERNG_NG_OSTC_complex ER N-glycosylation
   (Glc)3(GlcNAc)2(Man)9(PP-Dol)1 + PAS_chr3_0053_OG_M1 -> Dolichyl phosphate + PAS_chr3_0053_OG_M1_G3M9  (endoplasmic reticulum)

12879. PAS_chr3_0053_OG_M1_ERNG_FLI_NG_Cwh41p_complex ER Glycan trimming I
   H2O + PAS_chr3_0053_OG_M1_G3M9 -> D-Glucose + PAS_chr3_0053_OG_M1_G2M9  (endoplasmic reticulum)

12880. PAS_chr3_0053_OG_M1_ERNG_FLII_NG_Rot2p_complex ER Glycan trimming II
   H2O + PAS_chr3_0053_OG_M1_G2M9 -> D-Glucose + PAS_chr3_0053_OG_M1_G1M9  (endoplasmic reticulum)

12881. PAS_chr3_0053_OG_M1_ERNG_FLIII_NG_Rot2p_complex ER Glycan trimming III
   H2O + PAS_chr3_0053_OG_M1_G1M9 -> D-Glucose + PAS_chr3_0053_OG_M1_M9  (endoplasmic reticulum)

12882. PAS_chr3_0053_OG_M1_ERNG_FLIV_NG_Mns1p_complex ER demanosylation I
   H2O + PAS_chr3_0053_OG_M1_M9 -> D-Mannose + PAS_chr3_0053_OG_M1_M8  (endoplasmic reticulum)

12883. PAS_chr3_0053_OG_M1_M8_s_COPII_normal_ERGL1A_sec_Sec12p_Sar1p_Sec23p_Sec24p_Erv29p_Bet1p_Bos1p_complex Pre budding complex forming for soluble proteins
   H2O + GTP + PAS_chr3_0053_OG_M1_M8 -> Phosphate + H+ + GDP + PAS_chr3_0053_OG_M1_M8_COP_coated  (endoplasmic reticulum)

12884. PAS_chr3_0053_OG_M1_M8_s_COPII_normal_ERGL1A_sec_Sec12p_Sar1p_Shl23p_Lst1p_Erv29p_Bet1p_Bos1p_complex Pre budding complex forming for soluble proteins
   H2O + GTP + PAS_chr3_0053_OG_M1_M8 -> Phosphate + H+ + GDP + PAS_chr3_0053_OG_M1_M8_COP_coated  (endoplasmic reticulum)

12885. PAS chr3 0053 OG M1 M9 ERAD misfold sec Kar2p complex
   8 ATP + 8 H2O + PAS_chr3_0053_OG_M1_M9 -> 8 ADP + 8 Phosphate + 8 H+ + PAS_chr3_0053_OG_M1_M9_misf  (endoplasmic reticulum)

12886. PAS chr3 0053 OG M1 M9 ERAD2B
   PAS_chr3_0053_OG_M1_M9_misf -> PAS_chr3_0053_OG_M1_M9_misf_G1  (endoplasmic reticulum)

12887. PAS_chr3_0053_OG_M1_M9_ER demanosylation_s_ERAD3A_sec_Mns1p_complex
   H2O + PAS_chr3_0053_OG_M1_M9_misf_G1 -> D-Mannose + PAS_chr3_0053_OG_M1_M9_misf_G2  (endoplasmic reticulum)

12888. PAS_chr3_0053_OG_M1_M9_ERNG_FL_NG_Htm1p_Pdi1P complex ER demanosylation
   H2O + PAS_chr3_0053_OG_M1_M9_misf_G2 -> D-Mannose + PAS_chr3_0053_OG_M1_M9_misf_G3  (endoplasmic reticulum)

12889. PAS chr3 0053 OG M1 M9 GPImisfoldII
   PAS_chr3_0053_OG_M1_M9_misf_G3 -> PAS_chr3_0053_OG_M1_M9_misf_G4  (endoplasmic reticulum)

12890. PAS_chr3_0053_OG_M1_M9_Survaliancecplx formation of misfoled protein_Yos9p_Hrd3p_Hrd1p_Usa1p_Der1p
   PAS_chr3_0053_OG_M1_M9_misf_G4 -> PAS_chr3_0053_OG_M1_M9_misf_G5  (endoplasmic reticulum)

12891. PAS chr3 0053 OG M1 M9 cycle accumulation
   PAS_chr3_0053_OG_M1_M9_misf -> PAS_chr3_0053_OG_M1_M9_misf2  (endoplasmic reticulum)

12892. PAS chr3 0053 OG M1 M9 cycle accumulation sec acc kar2p complex
   80 ATP + 80 H2O + PAS_chr3_0053_OG_M1_M9_misf2 -> 80 ADP + 80 Phosphate + 80 H+ + PAS_chr3_0053_OG_M1_M9_misfolding_acc  (endoplasmic reticulum)

12893. PAS_chr3_0062 folding into c
   PAS_chr3_0062_peptide -> PAS_chr3_0062_folding  (cytoplasm)

12894. PAS_chr3_0062 Misfolding
   PAS_chr3_0062_folding -> PAS_chr3_0062_misfolding  (cytoplasm)

12895. PAS_chr3_0062 Misfolding
   PAS_chr3_0062_misfolding -> PAS_chr3_0062_subunit  (cytoplasm)

12896. r_PAS_chr3_0062_subunit_degradation
   416 H2O + 416 ATP + PAS_chr3_0062_subunit -> 416 H+ + 416 Phosphate + 5 L-Glutamine + 15 L-Glutamate + 416 ADP + 9 L-Methionine + 20 L-Serine + 34 L-Alanine + 25 L-Aspartate + 16 Glycine + 19 L-Asparagine + 19 L-Arginine + 8 L-Phenylalanine + 18 L-Lysine + 5 L-Tyrosine + 19 L-Threonine + 6 L-Cysteine + 29 L-Leucine + 6 L-Histidine + 24 L-Valine + 10 L-Proline + 34 L-Isoleucine  (cytoplasm)

12897. PAS_chr3_0072_Post_translation_PSTA_sec_RAC_complex
   PAS_chr3_0072_peptide -> PAS_chr3_0072_translocate_1  (cytoplasm)

12898. PAS_chr3_0072_Post_translation_PSTA_sec_Ssa1_Ydj1_Snl1_complex
   H2O + ATP + PAS_chr3_0072_translocate_1 -> H+ + Phosphate + ADP + PAS_chr3_0072_translocate_2  (cytoplasm)

12899. PAS_chr3_0072_Post_translation_PSTA_sec_SEC61SEC63C_complex
   PAS_chr3_0072_translocate_2 -> PAS_chr3_0072_translocate_3  (cytoplasm)

12900. PAS_chr3_0073_Post_translation_PSTA_sec_RAC_complex
   PAS_chr3_0073_peptide -> PAS_chr3_0073_translocate_1  (cytoplasm)

12901. PAS_chr3_0073_Post_translation_PSTA_sec_Ssa1_Ydj1_Snl1_complex
   H2O + ATP + PAS_chr3_0073_translocate_1 -> H+ + Phosphate + ADP + PAS_chr3_0073_translocate_2  (cytoplasm)

12902. PAS_chr3_0073_Post_translation_PSTA_sec_SEC61SEC63C_complex
   PAS_chr3_0073_translocate_2 -> PAS_chr3_0073_translocate_3  (cytoplasm)

12903. PAS_chr3_0073_OG_EROG_Pmt2p_Pmt5p_Pmt1p_Pmt6p_Pmt4p_complex ER O-glycosylation
   Dolichyl phosphate D-mannose + PAS_chr3_0073 -> Dolichyl phosphate + PAS_chr3_0073_OG_M1  (endoplasmic reticulum)

12904. PAS chr3 0073 OG M1 ERAD misfold sec Kar2p complex
   18 ATP + 18 H2O + PAS_chr3_0073_OG_M1 -> 18 ADP + 18 Phosphate + 18 H+ + PAS_chr3_0073_OG_M1_misf  (endoplasmic reticulum)

12905. PAS chr3 0073 OG M1 ERAD2B
   PAS_chr3_0073_OG_M1_misf -> PAS_chr3_0073_OG_M1_misf_G1  (endoplasmic reticulum)

12906. PAS_chr3_0073_OG_M1_ER no real function3
   PAS_chr3_0073_OG_M1_misf_G1 -> PAS_chr3_0073_OG_M1_misf_G2  (endoplasmic reticulum)

12907. PAS_chr3_0073_OG_M1_ER no real function4
   PAS_chr3_0073_OG_M1_misf_G2 -> PAS_chr3_0073_OG_M1_misf_G3  (endoplasmic reticulum)

12908. PAS chr3 0073 OG M1 GPImisfoldII
   PAS_chr3_0073_OG_M1_misf_G3 -> PAS_chr3_0073_OG_M1_misf_G4  (endoplasmic reticulum)

12909. PAS chr3 0073 OG M1 sec Ubc6p Ubc7p Hrd1p Hrd3p Der1p complex
   PAS_chr3_0073_OG_M1_misf_G4 -> PAS_chr3_0073_OG_M1_misf_G5  (endoplasmic reticulum)

12910. PAS chr3 0073 OG M1 ERADM2 sec Ubc6p Ubc7p Doa10p complex
   PAS_chr3_0073_OG_M1_misf_G4 -> PAS_chr3_0073_OG_M1_misf_G5  (endoplasmic reticulum)

12911. PAS chr3 0073 OG M1 cycle accumulation
   PAS_chr3_0073_OG_M1_misf -> PAS_chr3_0073_OG_M1_misf2  (endoplasmic reticulum)

12912. PAS chr3 0073 OG M1 cycle accumulation sec acc kar2p complex
   180 ATP + 180 H2O + PAS_chr3_0073_OG_M1_misf2 -> 180 ADP + 180 Phosphate + 180 H+ + PAS_chr3_0073_OG_M1_misfolding_acc  (endoplasmic reticulum)

12913. PAS_chr3_0073_OG_M1_COPII_TransM_ERGL1B_sec_Sec12p_Sar1p_Sec23p_Sec24p_Bet1p_Bos1p_complex Pre budding complex forming for soluble proteins
   H2O + GTP + PAS_chr3_0073_OG_M1 -> Phosphate + H+ + GDP + PAS_chr3_0073_OG_M1_COP_coated  (endoplasmic reticulum)

12914. PAS_chr3_0073_OG_M1_COPII_TransM_ERGL1B_sec_Sec12p_Sar1p_Shl23p_Lst1p_Bet1p_Bos1p_complex Pre budding complex forming for soluble proteins
   H2O + GTP + PAS_chr3_0073_OG_M1 -> Phosphate + H+ + GDP + PAS_chr3_0073_OG_M1_COP_coated  (endoplasmic reticulum)

12915. PAS_chr3_0082 folding into c
   PAS_chr3_0082_peptide -> PAS_chr3_0082_folding  (cytoplasm)

12916. PAS_chr3_0082 Misfolding
   PAS_chr3_0082_folding -> PAS_chr3_0082_misfolding  (cytoplasm)

12917. PAS_chr3_0082 Misfolding
   PAS_chr3_0082_misfolding -> PAS_chr3_0082_subunit  (cytoplasm)

12918. r_PAS_chr3_0082_subunit_degradation
   566 H2O + 566 ATP + PAS_chr3_0082_subunit -> 566 H+ + 566 Phosphate + 11 L-Glutamine + 26 L-Glutamate + 566 ADP + 4 L-Methionine + 29 L-Serine + 56 L-Alanine + 29 L-Aspartate + 38 Glycine + 19 L-Asparagine + 12 L-Arginine + 5 L-Tryptophan + 13 L-Phenylalanine + 34 L-Lysine + 14 L-Tyrosine + 21 L-Threonine + 37 L-Leucine + 7 L-Histidine + 31 L-Valine + 19 L-Proline + 32 L-Isoleucine  (cytoplasm)

12919. PAS_chr3_0085 folding into c
   PAS_chr3_0085_peptide -> PAS_chr3_0085_folding  (cytoplasm)

12920. PAS_chr3_0085 Misfolding
   PAS_chr3_0085_folding -> PAS_chr3_0085_misfolding  (cytoplasm)

12921. PAS_chr3_0085 Misfolding
   PAS_chr3_0085_misfolding -> PAS_chr3_0085_subunit  (cytoplasm)

12922. r_PAS_chr3_0085_subunit_degradation
   731 H2O + 731 ATP + PAS_chr3_0085_subunit -> 731 H+ + 731 Phosphate + 14 L-Glutamine + 42 L-Glutamate + 731 ADP + 18 L-Methionine + 37 L-Serine + 51 L-Alanine + 25 L-Aspartate + 42 Glycine + 22 L-Asparagine + 22 L-Arginine + L-Tryptophan + 18 L-Phenylalanine + 38 L-Lysine + 15 L-Tyrosine + 33 L-Threonine + 5 L-Cysteine + 53 L-Leucine + 17 L-Histidine + 43 L-Valine + 25 L-Proline + 43 L-Isoleucine  (cytoplasm)

12923. PAS_chr3_0095 folding into c
   PAS_chr3_0095_peptide -> PAS_chr3_0095_folding  (cytoplasm)

12924. PAS_chr3_0095 Misfolding
   PAS_chr3_0095_folding -> PAS_chr3_0095_misfolding  (cytoplasm)

12925. PAS_chr3_0095 Misfolding
   PAS_chr3_0095_misfolding -> PAS_chr3_0095_subunit  (cytoplasm)

12926. r_PAS_chr3_0095_subunit_degradation
   787 H2O + 787 ATP + PAS_chr3_0095_subunit -> 787 H+ + 787 Phosphate + 25 L-Glutamine + 34 L-Glutamate + 787 ADP + 18 L-Methionine + 48 L-Serine + 32 L-Alanine + 34 L-Aspartate + 41 Glycine + 38 L-Asparagine + 18 L-Arginine + 5 L-Tryptophan + 28 L-Phenylalanine + 29 L-Lysine + 27 L-Tyrosine + 33 L-Threonine + 6 L-Cysteine + 54 L-Leucine + 19 L-Histidine + 45 L-Valine + 25 L-Proline + 48 L-Isoleucine  (cytoplasm)

12927. PAS_chr3_0099_Post_translation_PSTA_sec_RAC_complex
   PAS_chr3_0099_peptide -> PAS_chr3_0099_translocate_1  (cytoplasm)

12928. PAS_chr3_0099_Post_translation_PSTA_sec_Ssa1_Ydj1_Snl1_complex
   H2O + ATP + PAS_chr3_0099_translocate_1 -> H+ + Phosphate + ADP + PAS_chr3_0099_translocate_2  (cytoplasm)

12929. PAS_chr3_0099_Post_translation_PSTA_sec_SEC61SEC63C_complex
   PAS_chr3_0099_translocate_2 -> PAS_chr3_0099_translocate_3  (cytoplasm)

12930. PAS_chr3_0099_OG_EROG_Pmt2p_Pmt5p_Pmt1p_Pmt6p_Pmt4p_complex ER O-glycosylation
   2 Dolichyl phosphate D-mannose + PAS_chr3_0099 -> 2 Dolichyl phosphate + PAS_chr3_0099_OG_M1  (endoplasmic reticulum)

12931. PAS chr3 0099 OG M1 ERAD misfold sec Kar2p complex
   10 ATP + 10 H2O + PAS_chr3_0099_OG_M1 -> 10 ADP + 10 Phosphate + 10 H+ + PAS_chr3_0099_OG_M1_misf  (endoplasmic reticulum)

12932. PAS chr3 0099 OG M1 ERAD2B
   PAS_chr3_0099_OG_M1_misf -> PAS_chr3_0099_OG_M1_misf_G1  (endoplasmic reticulum)

12933. PAS_chr3_0099_OG_M1_ER no real function3
   PAS_chr3_0099_OG_M1_misf_G1 -> PAS_chr3_0099_OG_M1_misf_G2  (endoplasmic reticulum)

12934. PAS_chr3_0099_OG_M1_ER no real function4
   PAS_chr3_0099_OG_M1_misf_G2 -> PAS_chr3_0099_OG_M1_misf_G3  (endoplasmic reticulum)

12935. PAS chr3 0099 OG M1 GPImisfoldII
   PAS_chr3_0099_OG_M1_misf_G3 -> PAS_chr3_0099_OG_M1_misf_G4  (endoplasmic reticulum)

12936. PAS_chr3_0099_OG_M1_Survaliancecplx formation of misfoled protein_Yos9p_Hrd3p_Hrd1p_Usa1p_Der1p
   PAS_chr3_0099_OG_M1_misf_G4 -> PAS_chr3_0099_OG_M1_misf_G5  (endoplasmic reticulum)

12937. PAS chr3 0099 OG M1 cycle accumulation
   PAS_chr3_0099_OG_M1_misf -> PAS_chr3_0099_OG_M1_misf2  (endoplasmic reticulum)

12938. PAS chr3 0099 OG M1 cycle accumulation sec acc kar2p complex
   100 ATP + 100 H2O + PAS_chr3_0099_OG_M1_misf2 -> 100 ADP + 100 Phosphate + 100 H+ + PAS_chr3_0099_OG_M1_misfolding_acc  (endoplasmic reticulum)

12939. PAS_chr3_0099_OG_M1_COPII_TransM_ERGL1B_sec_Sec12p_Sar1p_Sec23p_Sec24p_Bet1p_Bos1p_complex Pre budding complex forming for soluble proteins
   H2O + GTP + PAS_chr3_0099_OG_M1 -> Phosphate + H+ + GDP + PAS_chr3_0099_OG_M1_COP_coated  (endoplasmic reticulum)

12940. PAS_chr3_0099_OG_M1_COPII_TransM_ERGL1B_sec_Sec12p_Sar1p_Shl23p_Lst1p_Bet1p_Bos1p_complex Pre budding complex forming for soluble proteins
   H2O + GTP + PAS_chr3_0099_OG_M1 -> Phosphate + H+ + GDP + PAS_chr3_0099_OG_M1_COP_coated  (endoplasmic reticulum)

12941. PAS_chr3_0107_Post_translation_PSTA_sec_RAC_complex
   PAS_chr3_0107_peptide -> PAS_chr3_0107_translocate_1  (cytoplasm)

12942. PAS_chr3_0107_Post_translation_PSTA_sec_Ssa1_Ydj1_Snl1_complex
   H2O + ATP + PAS_chr3_0107_translocate_1 -> H+ + Phosphate + ADP + PAS_chr3_0107_translocate_2  (cytoplasm)

12943. PAS_chr3_0107_Post_translation_PSTA_sec_SEC61SEC63C_complex
   PAS_chr3_0107_translocate_2 -> PAS_chr3_0107_translocate_3  (cytoplasm)

12944. PAS_chr3_0107_OG_EROG_Pmt2p_Pmt5p_Pmt1p_Pmt6p_Pmt4p_complex ER O-glycosylation
   Dolichyl phosphate D-mannose + PAS_chr3_0107 -> Dolichyl phosphate + PAS_chr3_0107_OG_M1  (endoplasmic reticulum)

12945. PAS chr3 0107 OG M1 ERAD misfold sec Kar2p complex
   12 ATP + 12 H2O + PAS_chr3_0107_OG_M1 -> 12 ADP + 12 Phosphate + 12 H+ + PAS_chr3_0107_OG_M1_misf  (endoplasmic reticulum)

12946. PAS chr3 0107 OG M1 ERAD2B
   PAS_chr3_0107_OG_M1_misf -> PAS_chr3_0107_OG_M1_misf_G1  (endoplasmic reticulum)

12947. PAS_chr3_0107_OG_M1_ER no real function3
   PAS_chr3_0107_OG_M1_misf_G1 -> PAS_chr3_0107_OG_M1_misf_G2  (endoplasmic reticulum)

12948. PAS_chr3_0107_OG_M1_ER no real function4
   PAS_chr3_0107_OG_M1_misf_G2 -> PAS_chr3_0107_OG_M1_misf_G3  (endoplasmic reticulum)

12949. PAS chr3 0107 OG M1 GPImisfoldII
   PAS_chr3_0107_OG_M1_misf_G3 -> PAS_chr3_0107_OG_M1_misf_G4  (endoplasmic reticulum)

12950. PAS chr3 0107 OG M1 sec Ubc6p Ubc7p Hrd1p Hrd3p Der1p complex
   PAS_chr3_0107_OG_M1_misf_G4 -> PAS_chr3_0107_OG_M1_misf_G5  (endoplasmic reticulum)

12951. PAS chr3 0107 OG M1 ERADM2 sec Ubc6p Ubc7p Doa10p complex
   PAS_chr3_0107_OG_M1_misf_G4 -> PAS_chr3_0107_OG_M1_misf_G5  (endoplasmic reticulum)

12952. PAS chr3 0107 OG M1 cycle accumulation
   PAS_chr3_0107_OG_M1_misf -> PAS_chr3_0107_OG_M1_misf2  (endoplasmic reticulum)

12953. PAS chr3 0107 OG M1 cycle accumulation sec acc kar2p complex
   120 ATP + 120 H2O + PAS_chr3_0107_OG_M1_misf2 -> 120 ADP + 120 Phosphate + 120 H+ + PAS_chr3_0107_OG_M1_misfolding_acc  (endoplasmic reticulum)

12954. PAS_chr3_0107_OG_M1_COPII_TransM_ERGL1B_sec_Sec12p_Sar1p_Sec23p_Sec24p_Bet1p_Bos1p_complex Pre budding complex forming for soluble proteins
   H2O + GTP + PAS_chr3_0107_OG_M1 -> Phosphate + H+ + GDP + PAS_chr3_0107_OG_M1_COP_coated  (endoplasmic reticulum)

12955. PAS_chr3_0107_OG_M1_COPII_TransM_ERGL1B_sec_Sec12p_Sar1p_Shl23p_Lst1p_Bet1p_Bos1p_complex Pre budding complex forming for soluble proteins
   H2O + GTP + PAS_chr3_0107_OG_M1 -> Phosphate + H+ + GDP + PAS_chr3_0107_OG_M1_COP_coated  (endoplasmic reticulum)

12956. PAS_chr3_0124_Post_translation_PSTA_sec_RAC_complex
   PAS_chr3_0124_peptide -> PAS_chr3_0124_translocate_1  (cytoplasm)

12957. PAS_chr3_0124_Post_translation_PSTA_sec_Ssa1_Ydj1_Snl1_complex
   H2O + ATP + PAS_chr3_0124_translocate_1 -> H+ + Phosphate + ADP + PAS_chr3_0124_translocate_2  (cytoplasm)

12958. PAS_chr3_0124_Post_translation_PSTA_sec_SEC61SEC63C_complex
   PAS_chr3_0124_translocate_2 -> PAS_chr3_0124_translocate_3  (cytoplasm)

12959. PAS_chr3_0124_OG_EROG_Pmt2p_Pmt5p_Pmt1p_Pmt6p_Pmt4p_complex ER O-glycosylation
   Dolichyl phosphate D-mannose + PAS_chr3_0124 -> Dolichyl phosphate + PAS_chr3_0124_OG_M1  (endoplasmic reticulum)

12960. PAS_chr3_0124_OG_M1_ERNG_NG_OSTC_complex ER N-glycosylation
   2 (Glc)3(GlcNAc)2(Man)9(PP-Dol)1 + PAS_chr3_0124_OG_M1 -> 2 Dolichyl phosphate + PAS_chr3_0124_OG_M1_G3M9  (endoplasmic reticulum)

12961. PAS_chr3_0124_OG_M1_ERNG_FLI_NG_Cwh41p_complex ER Glycan trimming I
   2 H2O + PAS_chr3_0124_OG_M1_G3M9 -> 2 D-Glucose + PAS_chr3_0124_OG_M1_G2M9  (endoplasmic reticulum)

12962. PAS_chr3_0124_OG_M1_ERNG_FLII_NG_Rot2p_complex ER Glycan trimming II
   2 H2O + PAS_chr3_0124_OG_M1_G2M9 -> 2 D-Glucose + PAS_chr3_0124_OG_M1_G1M9  (endoplasmic reticulum)

12963. PAS_chr3_0124_OG_M1_ERNG_FLIII_NG_Rot2p_complex ER Glycan trimming III
   2 H2O + PAS_chr3_0124_OG_M1_G1M9 -> 2 D-Glucose + PAS_chr3_0124_OG_M1_M9  (endoplasmic reticulum)

12964. PAS_chr3_0124_OG_M1_ERNG_FLIV_NG_Mns1p_complex ER demanosylation I
   2 H2O + PAS_chr3_0124_OG_M1_M9 -> 2 D-Mannose + PAS_chr3_0124_OG_M1_M8  (endoplasmic reticulum)

12965. PAS_chr3_0124_OG_M1_M8_COPII_TransM_ERGL1B_sec_Sec12p_Sar1p_Sec23p_Sec24p_Bet1p_Bos1p_complex Pre budding complex forming for soluble proteins
   H2O + GTP + PAS_chr3_0124_OG_M1_M8 -> Phosphate + H+ + GDP + PAS_chr3_0124_OG_M1_M8_COP_coated  (endoplasmic reticulum)

12966. PAS_chr3_0124_OG_M1_M8_COPII_TransM_ERGL1B_sec_Sec12p_Sar1p_Shl23p_Lst1p_Bet1p_Bos1p_complex Pre budding complex forming for soluble proteins
   H2O + GTP + PAS_chr3_0124_OG_M1_M8 -> Phosphate + H+ + GDP + PAS_chr3_0124_OG_M1_M8_COP_coated  (endoplasmic reticulum)

12967. PAS chr3 0124 OG M1 M9 ERAD misfold sec Kar2p complex
   12 ATP + 12 H2O + PAS_chr3_0124_OG_M1_M9 -> 12 ADP + 12 Phosphate + 12 H+ + PAS_chr3_0124_OG_M1_M9_misf  (endoplasmic reticulum)

12968. PAS chr3 0124 OG M1 M9 ERAD2B
   PAS_chr3_0124_OG_M1_M9_misf -> PAS_chr3_0124_OG_M1_M9_misf_G1  (endoplasmic reticulum)

12969. PAS_chr3_0124_OG_M1_M9_ER demanosylation_s_ERAD3A_sec_Mns1p_complex
   2 H2O + PAS_chr3_0124_OG_M1_M9_misf_G1 -> 2 D-Mannose + PAS_chr3_0124_OG_M1_M9_misf_G2  (endoplasmic reticulum)

12970. PAS_chr3_0124_OG_M1_M9_ERNG_FL_NG_Htm1p_Pdi1P complex ER demanosylation
   2 H2O + PAS_chr3_0124_OG_M1_M9_misf_G2 -> 2 D-Mannose + PAS_chr3_0124_OG_M1_M9_misf_G3  (endoplasmic reticulum)

12971. PAS chr3 0124 OG M1 M9 GPImisfoldII
   PAS_chr3_0124_OG_M1_M9_misf_G3 -> PAS_chr3_0124_OG_M1_M9_misf_G4  (endoplasmic reticulum)

12972. PAS chr3 0124 OG M1 M9 sec Ubc6p Ubc7p Hrd1p Hrd3p Der1p complex
   PAS_chr3_0124_OG_M1_M9_misf_G4 -> PAS_chr3_0124_OG_M1_M9_misf_G5  (endoplasmic reticulum)

12973. PAS chr3 0124 OG M1 M9 ERADM2 sec Ubc6p Ubc7p Doa10p complex
   PAS_chr3_0124_OG_M1_M9_misf_G4 -> PAS_chr3_0124_OG_M1_M9_misf_G5  (endoplasmic reticulum)

12974. PAS chr3 0124 OG M1 M9 cycle accumulation
   PAS_chr3_0124_OG_M1_M9_misf -> PAS_chr3_0124_OG_M1_M9_misf2  (endoplasmic reticulum)

12975. PAS chr3 0124 OG M1 M9 cycle accumulation sec acc kar2p complex
   120 ATP + 120 H2O + PAS_chr3_0124_OG_M1_M9_misf2 -> 120 ADP + 120 Phosphate + 120 H+ + PAS_chr3_0124_OG_M1_M9_misfolding_acc  (endoplasmic reticulum)

12976. PAS_chr3_0144 folding into c
   PAS_chr3_0144_peptide -> PAS_chr3_0144_folding  (cytoplasm)

12977. PAS_chr3_0144 Misfolding
   PAS_chr3_0144_folding -> PAS_chr3_0144_misfolding  (cytoplasm)

12978. PAS_chr3_0144 Misfolding
   PAS_chr3_0144_misfolding -> PAS_chr3_0144_subunit  (cytoplasm)

12979. r_PAS_chr3_0144_subunit_degradation
   765 H2O + 765 ATP + PAS_chr3_0144_subunit -> 765 H+ + 765 Phosphate + 26 L-Glutamine + 40 L-Glutamate + 765 ADP + 13 L-Methionine + 31 L-Serine + 43 L-Alanine + 36 L-Aspartate + 29 Glycine + 32 L-Asparagine + 26 L-Arginine + 4 L-Tryptophan + 27 L-Phenylalanine + 39 L-Lysine + 17 L-Tyrosine + 41 L-Threonine + 9 L-Cysteine + 59 L-Leucine + 8 L-Histidine + 35 L-Valine + 32 L-Proline + 43 L-Isoleucine  (cytoplasm)

12980. PAS_chr3_0156 folding into c
   PAS_chr3_0156_peptide -> PAS_chr3_0156_folding  (cytoplasm)

12981. PAS_chr3_0156 Misfolding
   PAS_chr3_0156_folding -> PAS_chr3_0156_misfolding  (cytoplasm)

12982. PAS_chr3_0156 Misfolding
   PAS_chr3_0156_misfolding -> PAS_chr3_0156_subunit  (cytoplasm)

12983. r_PAS_chr3_0156_subunit_degradation
   315 H2O + 315 ATP + PAS_chr3_0156_subunit -> 315 H+ + 315 Phosphate + 7 L-Glutamine + 12 L-Glutamate + 315 ADP + 5 L-Methionine + 17 L-Serine + 16 L-Alanine + 13 L-Aspartate + 17 Glycine + 7 L-Asparagine + 11 L-Arginine + 3 L-Tryptophan + 7 L-Phenylalanine + 15 L-Lysine + 4 L-Tyrosine + 13 L-Threonine + 2 L-Cysteine + 29 L-Leucine + 6 L-Histidine + 23 L-Valine + 15 L-Proline + 22 L-Isoleucine  (cytoplasm)

12984. PAS_chr3_0165 folding into c
   PAS_chr3_0165_peptide -> PAS_chr3_0165_folding  (cytoplasm)

12985. PAS_chr3_0165 Misfolding
   PAS_chr3_0165_folding -> PAS_chr3_0165_misfolding  (cytoplasm)

12986. PAS_chr3_0165 Misfolding
   PAS_chr3_0165_misfolding -> PAS_chr3_0165_subunit  (cytoplasm)

12987. r_PAS_chr3_0165_subunit_degradation
   529 H2O + 529 ATP + PAS_chr3_0165_subunit -> 529 H+ + 529 Phosphate + 21 L-Glutamine + 22 L-Glutamate + 529 ADP + 10 L-Methionine + 29 L-Serine + 24 L-Alanine + 36 L-Aspartate + 22 Glycine + 7 L-Asparagine + 13 L-Arginine + 2 L-Tryptophan + 34 L-Phenylalanine + 37 L-Lysine + 11 L-Tyrosine + 27 L-Threonine + 3 L-Cysteine + 28 L-Leucine + 11 L-Histidine + 24 L-Valine + 21 L-Proline + 26 L-Isoleucine  (cytoplasm)

12988. PAS_chr3_0166 folding into c
   PAS_chr3_0166_peptide -> PAS_chr3_0166_folding  (cytoplasm)

12989. PAS_chr3_0166 Misfolding
   PAS_chr3_0166_folding -> PAS_chr3_0166_misfolding  (cytoplasm)